One subsystem of AGORA 1.03 Bifidobacterium longum longum CCUG 52486, a genome-scale metabolic model of Bifidobacterium longum longum CCUG 52486: 58 reactions and 24 genes.

1. 2,3-Cyclic UMP 3-nucleotidohydrolase
   2,3-cyclic UMP(1-) + H2O => 3-UMP(2-) + H+  (cytosol)
   Genes: 537937.5.peg.1975

2. 2,3-Cyclic CMP 3-nucleotidohydrolase
   2,3-Cyclic CMP + H2O => 3-cmp + H+  (cytosol)
   Genes: 537937.5.peg.1975

3. 2,3-Cyclic AMP 3-nucleotidohydrolase
   2,3-Cyclic AMP + H2O => 3-AMP(2-) + H+  (cytosol)
   Genes: 537937.5.peg.1975

4. 2,3-Cyclic GMP 3-nucleotidohydrolase
   2,3-Cyclic GMP + H2O => 3-GMP + H+  (cytosol)
   Genes: 537937.5.peg.1975

5. Adenylate Kinase, EC 2.7.4.3
   AMP + ATP <=> 2 ADP  (cytosol)
   Genes: 537937.5.peg.1827

6. Adentylate Kinase (GTP), EC 2.7.4.10, 2.7.4.4
   AMP + GTP <=> ADP + GDP  (cytosol)
   Genes: 537937.5.peg.1827

7. Adenylate Cyclase, EC 4.6.1.1
   ATP => 3,5-cyclic AMP(1-) + Diphosphate  (cytosol)
   Genes: 537937.5.peg.575

8. ADPribose Diphosphatase, EC 3.6.1.13
   ADPribose + H2O => AMP + 2 H+ + alpha-D-Ribose 5-phosphate  (cytosol)
   Genes: 537937.5.peg.775

9. Adenylosuccinate Synthase, EC 6.3.4.4
   L-aspartate(1-) + GTP + IMP => N6-(1,2-Dicarboxyethyl)-AMP + GDP + 2 H+ + phosphate  (cytosol)
   Genes: 537937.5.peg.538

10. 3, 5-Bisphosphate Nucleotidase, EC 3.1.3.7, 3.1.3.97
   H2O + adenosine 3,5-bismonophosphate(4-) => AMP + phosphate  (cytosol)

11. CMP nucleosidase, EC 3.2.2.10
   CMP + H2O => cytosine + alpha-D-Ribose 5-phosphate  (cytosol)

12. Deoxyguanylate Kinase (dGMP:ATP), EC 2.7.4.12, 2.7.4.13, 2.7.4.8
   ATP + dGMP <=> ADP + dGDP  (cytosol)
   Genes: 537937.5.peg.2025

13. adenylate kinase (dGTP)
   AMP + dGTP <=> ADP + dGDP  (cytosol)
   Genes: 537937.5.peg.1827

14. Nucleoside-Diphosphate Kinase (ATP:dGDP), EC 2.7.4.6
   ATP + dGDP <=> ADP + dGTP  (cytosol)

15. Nucleoside triphosphate tripolyhydrolase, EC 3.1.5.1
   dGTP + H2O => Deoxyguanosine + triphosphate(5-)  (cytosol)
   Genes: 537937.5.peg.137

16. adenylate kinase (Inorganic triphosphate), EC 2.7.4.3
   AMP + triphosphate(5-) <=> ADP + Diphosphate  (cytosol)
   Genes: 537937.5.peg.1827

17. IMP Dehydrogenase, EC 1.1.1.205
   H2O + IMP + NAD+ => H+ + NADH + Xanthosine 5-phosphate  (cytosol)
   Genes: 537937.5.peg.1276 or 537937.5.peg.1549

18. GMP Synthase, EC 6.3.5.2
   ATP + L-glutamine + H2O + Xanthosine 5-phosphate => AMP + L-glutamate(1-) + GMP + 2 H+ + Diphosphate  (cytosol)
   Genes: 537937.5.peg.296 or 537937.5.peg.991

19. Guanylate Kinase (GMP:ATP), EC 2.7.4.8
   ATP + GMP <=> ADP + GDP  (cytosol)
   Genes: 537937.5.peg.2025

20. guanylate kinase (GMPdATP), EC 2.7.4.8
   dATP + GMP <=> dADP + GDP  (cytosol)
   Genes: 537937.5.peg.2025

21. adenylate kinase (dATP)
   AMP + dATP <=> ADP + dADP  (cytosol)
   Genes: 537937.5.peg.1827

22. Nucleoside-Diphosphate Kinase (ATP:dADP), EC 2.7.4.6
   ATP + dADP <=> ADP + dATP  (cytosol)

23. ATP:AMP Phosphotransferase Ec:2.7.4.11
   ATP + dAMP(2-) <=> ADP + dADP  (cytosol)
   Genes: 537937.5.peg.1827

24. 5-Nucleotidase (GMP), EC 3.1.3.5
   GMP + H2O => Guanosine + phosphate  (cytosol)
   Genes: 537937.5.peg.1964 or 537937.5.peg.1975

25. Guanosine ribohydrolase, EC 3.2.2.1, 3.2.2.8
   Guanosine + H2O => Guanine + D-ribose  (cytosol)
   Genes: 537937.5.peg.1323 or 537937.5.peg.2055 or 537937.5.peg.304

26. 5-Nucleotidase (XMP), EC 3.1.3.5
   H2O + Xanthosine 5-phosphate => phosphate + xanthosine  (cytosol)
   Genes: 537937.5.peg.1964 or 537937.5.peg.1975

27. Xanthosine hydrolase, EC 3.2.2.1
   H2O + xanthosine => D-ribose + Xanthine  (cytosol)
   Genes: 537937.5.peg.1323 or 537937.5.peg.2055 or 537937.5.peg.304

28. Inosine hydrolase, EC 3.2.2.1, 3.2.2.2, 3.2.2.8
   H2O + Inosine => Hypoxanthine + D-ribose  (cytosol)
   Genes: 537937.5.peg.1323 or 537937.5.peg.2055 or 537937.5.peg.304

29. Nucleoside-Diphosphate Kinase (ATP:GDP), EC 2.7.4.6
   ATP + GDP <=> ADP + GTP  (cytosol)

30. Nucleoside-Diphosphate Kinase (ATP:UDP), EC 2.7.4.6
   ATP + UDP <=> ADP + UTP  (cytosol)

31. CTP Synthase (NH3), EC 6.3.4.2
   ATP + Ammonium + UTP => ADP + CTP + 2 H+ + phosphate  (cytosol)
   Genes: 537937.5.peg.1090

32. adenylate kinase (CTP)
   AMP + CTP <=> ADP + CDP  (cytosol)
   Genes: 537937.5.peg.1827

33. Nucleoside-Diphosphate Kinase (ATP:CDP), EC 2.7.4.6
   ATP + CDP <=> ADP + CTP  (cytosol)

34. dCTP deaminase, EC 3.5.4.13
   CTP + H2O + H+ => Ammonium + UTP  (cytosol)
   Genes: 537937.5.peg.676

35. ribonucleoside-triphosphate reductase (UTP), EC 1.17.4.2
   Reduced thioredoxin + UTP => dUTP + H2O + Oxidized thioredoxin  (cytosol)
   Genes: 537937.5.peg.1307

36. adenylate kinase (dUTP)
   AMP + dUTP <=> ADP + dUDP  (cytosol)
   Genes: 537937.5.peg.1827

37. Nucleoside-Diphosphate Kinase (ATP:dUDP), EC 2.7.4.6
   ATP + dUDP <=> ADP + dUTP  (cytosol)

38. ATP:dUMP Phosphotransferase
   ATP + dUMP <=> ADP + dUDP  (cytosol)
   Genes: 537937.5.peg.1555

39. Uridine triphosphate:AMP phosphotransferase
   AMP + UTP <=> ADP + UDP  (cytosol)
   Genes: 537937.5.peg.1827

40. ribonucleoside-triphosphate reductase (CTP), EC 1.17.4.2
   CTP + Reduced thioredoxin => dCTP + H2O + Oxidized thioredoxin  (cytosol)
   Genes: 537937.5.peg.1307

41. adenylate kinase (dCTP)
   AMP + dCTP <=> ADP + dCDP  (cytosol)
   Genes: 537937.5.peg.1827

42. Nucleoside-Diphosphate Kinase (ATP:dCDP), EC 2.7.4.6
   ATP + dCDP <=> ADP + dCTP  (cytosol)

43. dCTP deaminase, EC 3.5.4.13
   dCTP + H2O + H+ => dUTP + Ammonium  (cytosol)
   Genes: 537937.5.peg.676

44. Ribonucleoside-Diphosphate Reductase (CDP), EC 1.17.4.1
   CDP + Reduced thioredoxin => dCDP + H2O + Oxidized thioredoxin  (cytosol)
   Genes: 537937.5.peg.660 and 537937.5.peg.661 and 537937.5.peg.662

45. Nucleoside-Diphosphate Kinase (ATP:IDP), EC 2.7.4.6
   ATP + IDP(3-) <=> ADP + ITP(3-)  (cytosol)

46. 5-Nucleotidase (dAMP), EC 3.1.3.5, 3.1.3.89
   dAMP(2-) + H2O => 2-deoxyadenosine + phosphate  (cytosol)
   Genes: 537937.5.peg.1964 or 537937.5.peg.1975

47. 5-Nucleotidase (AMP), EC 3.1.3.5
   AMP + H2O => Adenosine + phosphate  (cytosol)
   Genes: 537937.5.peg.1964 or 537937.5.peg.1975

48. 5-Nucleotidase (dGMP), EC 3.1.3.5, 3.1.3.89
   dGMP + H2O => Deoxyguanosine + phosphate  (cytosol)
   Genes: 537937.5.peg.1964 or 537937.5.peg.1975

49. Ribonucleoside-Diphosphate Reductase (ADP), EC 1.17.4.1
   ADP + Reduced thioredoxin => dADP + H2O + Oxidized thioredoxin  (cytosol)
   Genes: 537937.5.peg.660 and 537937.5.peg.661 and 537937.5.peg.662

50. Ribonucleoside-Diphosphate Reductase (GDP), EC 1.17.4.1
   GDP + Reduced thioredoxin => dGDP + H2O + Oxidized thioredoxin  (cytosol)
   Genes: 537937.5.peg.660 and 537937.5.peg.661 and 537937.5.peg.662

51. Ribonucleoside-Diphosphate Reductase (UDP), EC 1.17.4.1
   Reduced thioredoxin + UDP => dUDP + H2O + Oxidized thioredoxin  (cytosol)
   Genes: 537937.5.peg.660 and 537937.5.peg.661 and 537937.5.peg.662

52. ribonucleoside-triphosphate reductase (ATP), EC 1.17.4.2
   ATP + Reduced thioredoxin => dATP + H2O + Oxidized thioredoxin  (cytosol)
   Genes: 537937.5.peg.1307

53. ribonucleoside-triphosphate reductase (GTP), EC 1.17.4.2
   GTP + Reduced thioredoxin => dGTP + H2O + Oxidized thioredoxin  (cytosol)
   Genes: 537937.5.peg.1307

54. Thymidylate Synthase, EC 2.1.1.45
   dUMP + 5,10-Methylenetetrahydrofolate => 7,8-Dihydrofolate + dTMP  (cytosol)
   Genes: 537937.5.peg.1201

55. DTMP Kinase, EC 2.7.4.12, 2.7.4.13, 2.7.4.9
   ATP + dTMP => ADP + dTDP  (cytosol)
   Genes: 537937.5.peg.477

56. adenylate kinase (dTTP)
   AMP + dTTP <=> ADP + dTDP  (cytosol)
   Genes: 537937.5.peg.1827

57. Nucleoside-Diphosphate Kinase (ATP:dTDP), EC 2.7.4.6
   ATP + dTDP <=> ADP + dTTP  (cytosol)

58. UMP Kinase, EC 2.7.4.14, 2.7.4.22, 2.7.4.4
   ATP + UMP <=> ADP + UDP  (cytosol)
   Genes: 537937.5.peg.1555

Genes: 537937.5.peg.1975, 537937.5.peg.1827, 537937.5.peg.575, 537937.5.peg.775, 537937.5.peg.538, 537937.5.peg.1090, 537937.5.peg.676, 537937.5.peg.2025, 537937.5.peg.477, 537937.5.peg.296, 537937.5.peg.991, 537937.5.peg.1323, 537937.5.peg.2055, 537937.5.peg.304, 537937.5.peg.1276, 537937.5.peg.1549, 537937.5.peg.1964, 537937.5.peg.137, 537937.5.peg.660, 537937.5.peg.661, 537937.5.peg.662, 537937.5.peg.1307, 537937.5.peg.1201, 537937.5.peg.1555

Subsystem: Nucleotide interconversion